A KEGG organism pathway
Organism: Tepidanaerobacter acetatoxydans Re1 (Prokaryotes > Bacteria > Clostridia > Tepidanaerobacter)
Derived from the reference map by orthology, which does not show that the pathway is active here.
Only part of this genome's gene assignments is listed here.

## Reaction sequence 1
1) Pyruvate => (S)-2-Acetolactate. (S)-2-Acetolactate + CO2 <=> 2 Pyruvate (R00226, EC 2.2.1.6). Catalysed by acetolactate synthase I/II/III large subunit: ilvB (TepiRe1_2083), ilvB (TepiRe1_2090); acetolactate synthase I/III small subunit: ilvH (TepiRe1_2089), ilvH (TepiRe1_2717).
2) (S)-2-Acetolactate <=> 3-Hydroxy-3-methyl-2-oxobutanoic acid (R05071, EC 1.1.1.86). Catalysed by ketol-acid reductoisomerase: ilvC (TepiRe1_2088).
3) 3-Hydroxy-3-methyl-2-oxobutanoic acid => (R)-2,3-Dihydroxy-3-methylbutanoate. (R)-2,3-Dihydroxy-3-methylbutanoate + NADP+ <=> 3-Hydroxy-3-methyl-2-oxobutanoic acid + NADPH + H+ (R04440, EC 1.1.1.86). Catalysed by ketol-acid reductoisomerase: ilvC.
- Alternative to steps 2-3: (S)-2-Acetolactate => (R)-2,3-Dihydroxy-3-methylbutanoate. (R)-2,3-Dihydroxy-3-methylbutanoate + NADP+ <=> (S)-2-Acetolactate + NADPH + H+ (R04439, EC 1.1.1.86). Catalysed by ketol-acid reductoisomerase: ilvC.
4) (R)-2,3-Dihydroxy-3-methylbutanoate => 3-Methyl-2-oxobutanoic acid. (R)-2,3-Dihydroxy-3-methylbutanoate <=> 3-Methyl-2-oxobutanoic acid + H2O (R04441, EC 4.2.1.9). Catalysed by dihydroxy-acid dehydratase: ilvD (TepiRe1_2101), ilvD (TepiRe1_2716).
5) 3-Methyl-2-oxobutanoic acid <=> L-Valine. L-Valine + 2-Oxoglutarate <=> 3-Methyl-2-oxobutanoic acid + L-Glutamate (R01214, EC 2.6.1.42). Catalysed by branched-chain amino acid aminotransferase: ilvE (TepiRe1_2082).
6) New starting compound: 2-Oxobutanoate => (S)-2-Aceto-2-hydroxybutanoate. Pyruvate + 2-Oxobutanoate <=> (S)-2-Aceto-2-hydroxybutanoate + CO2 (R08648, EC 2.2.1.6). Catalysed by acetolactate synthase I/II/III large subunit: ilvB; acetolactate synthase I/III small subunit: ilvH.
7) (S)-2-Aceto-2-hydroxybutanoate <=> (R)-3-Hydroxy-3-methyl-2-oxopentanoate (R05069, EC 1.1.1.86). Catalysed by ketol-acid reductoisomerase: ilvC.
8) (R)-3-Hydroxy-3-methyl-2-oxopentanoate => (R)-2,3-Dihydroxy-3-methylpentanoate. (R)-2,3-Dihydroxy-3-methylpentanoate + NADP+ <=> (R)-3-Hydroxy-3-methyl-2-oxopentanoate + NADPH + H+ (R05068, EC 1.1.1.86). Catalysed by ketol-acid reductoisomerase: ilvC.
9) (R)-2,3-Dihydroxy-3-methylpentanoate => (S)-3-Methyl-2-oxopentanoic acid. (R)-2,3-Dihydroxy-3-methylpentanoate <=> (S)-3-Methyl-2-oxopentanoic acid + H2O (R05070, EC 4.2.1.9). Catalysed by dihydroxy-acid dehydratase: ilvD.
10) (S)-3-Methyl-2-oxopentanoic acid <=> L-Isoleucine. L-Isoleucine + 2-Oxoglutarate <=> (S)-3-Methyl-2-oxopentanoic acid + L-Glutamate (R02199, EC 2.6.1.42). Catalysed by branched-chain amino acid aminotransferase: ilvE.

## Reaction sequence 2
1) 3-Methyl-2-oxobutanoic acid + Acetyl-CoA => alpha-Isopropylmalate. alpha-Isopropylmalate + CoA <=> Acetyl-CoA + 3-Methyl-2-oxobutanoic acid + H2O (R01213, EC 2.3.3.13). Catalysed by 2-isopropylmalate synthase: leuA (TepiRe1_2087).
2) alpha-Isopropylmalate => (2R,3S)-3-Isopropylmalate. alpha-Isopropylmalate <=> 2-Isopropylmaleate + H2O (R03968, EC 4.2.1.33). Catalysed by 3-isopropylmalate/(R)-2-methylmalate dehydratase large subunit: leuC (TepiRe1_0444), leuC (TepiRe1_2086), leuC (TepiRe1_2463); 3-isopropylmalate/(R)-2-methylmalate dehydratase small subunit: leuD (TepiRe1_0445), leuD (TepiRe1_2085), leuD (TepiRe1_2462). Then: (2R,3S)-3-Isopropylmalate <=> 2-Isopropylmaleate + H2O (R04001, EC 4.2.1.33). Catalysed by 3-isopropylmalate/(R)-2-methylmalate dehydratase large subunit: leuC; 3-isopropylmalate/(R)-2-methylmalate dehydratase small subunit: leuD.
3) (2R,3S)-3-Isopropylmalate => 4-Methyl-2-oxopentanoate. (2R,3S)-3-Isopropylmalate + NAD+ <=> (2S)-2-Isopropyl-3-oxosuccinate + NADH + H+ (R04426, EC 1.1.1.85). Catalysed by 3-isopropylmalate dehydrogenase: leuB (TepiRe1_2084). Then: 4-Methyl-2-oxopentanoate + CO2 <=> (2S)-2-Isopropyl-3-oxosuccinate (R01652). Non-enzymatic.

## Reaction sequence 3 (genes listed for only part of it)
1) Pyruvate + Thiamin diphosphate => 2-(alpha-Hydroxyethyl)thiamine diphosphate. Pyruvate + Thiamin diphosphate <=> 2-(alpha-Hydroxyethyl)thiamine diphosphate + CO2 (R00014, EC 2.2.1.6). Catalysed by acetolactate synthase I/II/III large subunit: ilvB; acetolactate synthase I/III small subunit: ilvH.
2) 2-(alpha-Hydroxyethyl)thiamine diphosphate + Enzyme N6-(lipoyl)lysine => [Dihydrolipoyllysine-residue acetyltransferase] S-acetyldihydrolipoyllysine + Thiamin diphosphate. Reaction R03270.
3) [Dihydrolipoyllysine-residue acetyltransferase] S-acetyldihydrolipoyllysine => Acetyl-CoA + Enzyme N6-(dihydrolipoyl)lysine. Acetyl-CoA + Enzyme N6-(dihydrolipoyl)lysine <=> CoA + [Dihydrolipoyllysine-residue acetyltransferase] S-acetyldihydrolipoyllysine (R02569, EC 2.3.1.12). Catalysed by pyruvate dehydrogenase E2 component (dihydrolipoyllysine-residue acetyltransferase): TepiRe1_0700.
- Alternative to steps 1-3: Pyruvate => Acetyl-CoA. Pyruvate + CoA + NAD+ <=> Acetyl-CoA + CO2 + NADH + H+ (R00209, EC 1.2.1.104). Catalysed by dihydrolipoyl dehydrogenase: acoL (TepiRe1_0343), LPD (TepiRe1_0608), acoL (TepiRe1_0701); pyruvate dehydrogenase E2 component (dihydrolipoyllysine-residue acetyltransferase): TepiRe1_0700. Alternatively: 2 Reduced ferredoxin + Acetyl-CoA + CO2 + 2 H+ <=> 2 Oxidized ferredoxin + Pyruvate + CoA (R01196, EC 1.2.7.1, 1.2.7.11). Catalysed by pyruvate ferredoxin oxidoreductase alpha subunit: porA (TepiRe1_2369); pyruvate ferredoxin oxidoreductase beta subunit: porB (TepiRe1_2368); pyruvate ferredoxin oxidoreductase delta subunit: TepiRe1_2370; pyruvate ferredoxin oxidoreductase gamma subunit: porC (TepiRe1_2371); 2-oxoglutarate/2-oxoacid ferredoxin oxidoreductase subunit alpha: korA (TepiRe1_1413); 2-oxoglutarate/2-oxoacid ferredoxin oxidoreductase subunit beta: korB (TepiRe1_1414); pyruvate-ferredoxin/flavodoxin oxidoreductase: ydbK (TepiRe1_2143). Alternatively: Pyruvate + CoA + Oxidized flavodoxin <=> Acetyl-CoA + CO2 + Reduced flavodoxin (R10866, EC 1.2.8.1). Catalysed by pyruvate-ferredoxin/flavodoxin oxidoreductase: ydbK.
4) Enzyme N6-(dihydrolipoyl)lysine => Enzyme N6-(lipoyl)lysine. Enzyme N6-(dihydrolipoyl)lysine + NAD+ <=> Enzyme N6-(lipoyl)lysine + NADH + H+ (R07618, EC 1.8.1.4). Catalysed by dihydrolipoyl dehydrogenase: acoL, LPD.

## Reaction sequence 4 (genes listed for only part of it)
1) Oxaloacetate + Acetyl-CoA => Citrate. Reaction R00351.
2) Citrate => Isocitrate. Citrate <=> cis-Aconitate + H2O (R01325, EC 4.2.1.3). Catalysed by aconitate hydratase: TepiRe1_0167, TepiRe1_2446, ybhJ (TepiRe1_2447). Then: Isocitrate <=> cis-Aconitate + H2O (R01900, EC 4.2.1.3). Catalysed by aconitate hydratase: TepiRe1_0167, TepiRe1_2446, ybhJ. Alternatively: Citrate <=> Isocitrate (R01324, EC 4.2.1.3). Catalysed by aconitate hydratase: TepiRe1_0167, TepiRe1_2446, ybhJ.
3) Isocitrate => 2-Oxoglutarate. Isocitrate + NAD+ <=> 2-Oxoglutarate + CO2 + NADH + H+ (R00709, EC 1.1.1.41). Catalysed by isocitrate dehydrogenase (NAD+): IDH (TepiRe1_0168), TepiRe1_2448.

## Reaction sequence 5 (genes listed for only part of it)
1) Pyruvate => (R)-2-Methylmalate. Reaction R07399.
2) (R)-2-Methylmalate => 2-Methylmaleate. (R)-2-Methylmalate <=> 2-Methylmaleate + H2O (R03896, EC 4.2.1.35). Catalysed by 3-isopropylmalate/(R)-2-methylmalate dehydratase large subunit: leuC; 3-isopropylmalate/(R)-2-methylmalate dehydratase small subunit: leuD.
3) 2-Methylmaleate => D-erythro-3-Methylmalate. 2-Methylmaleate + H2O <=> D-erythro-3-Methylmalate (R03898, EC 4.2.1.35). Catalysed by 3-isopropylmalate/(R)-2-methylmalate dehydratase large subunit: leuC; 3-isopropylmalate/(R)-2-methylmalate dehydratase small subunit: leuD.
4) D-erythro-3-Methylmalate => 2-Oxobutanoate. 2-Oxobutanoate + CO2 + NADH + H+ <=> D-erythro-3-Methylmalate + NAD+ (R00994, EC 1.1.1.85). Catalysed by 3-isopropylmalate dehydrogenase: leuB.

## Further reactions
- L-Glutamate => N-Acetyl-L-glutamate. Acetyl-CoA + L-Glutamate <=> CoA + N-Acetyl-L-glutamate (R00259, EC 2.3.1.1). Catalysed by amino-acid N-acetyltransferase: TepiRe1_1462.
- L-Aspartate => 4-Phospho-L-aspartate. ATP + L-Aspartate <=> ADP + 4-Phospho-L-aspartate (R00480, EC 2.7.2.4). Catalysed by aspartate kinase: TepiRe1_2138.
- 4-Phospho-L-aspartate => L-Aspartate 4-semialdehyde. L-Aspartate 4-semialdehyde + Orthophosphate + NADP+ <=> 4-Phospho-L-aspartate + NADPH + H+ (R02291, EC 1.2.1.11). Catalysed by aspartate-semialdehyde dehydrogenase: asd (TepiRe1_2137), asd (TepiRe1_2139).
- Links 2-Oxoglutarate + L-Phenylalanine and L-Glutamate + Phenylpyruvate. L-Phenylalanine + 2-Oxoglutarate <=> Phenylpyruvate + L-Glutamate (R00694, EC 2.6.1.1). Catalysed by aspartate aminotransferase: TepiRe1_1442.
- Links 2-Oxoglutarate + L-Tyrosine and L-Glutamate + 3-(4-Hydroxyphenyl)pyruvate. L-Tyrosine + 2-Oxoglutarate <=> 3-(4-Hydroxyphenyl)pyruvate + L-Glutamate (R00734, EC 2.6.1.1). Catalysed by aspartate aminotransferase: TepiRe1_1442.
- 2-Oxoglutarate => Succinyl-CoA. 2 Reduced ferredoxin + Succinyl-CoA + CO2 + 2 H+ <=> 2 Oxidized ferredoxin + 2-Oxoglutarate + CoA (R01197, EC 1.2.7.11, 1.2.7.3). Catalysed by 2-oxoglutarate/2-oxoacid ferredoxin oxidoreductase subunit alpha: korA; 2-oxoglutarate/2-oxoacid ferredoxin oxidoreductase subunit beta: korB; 2-oxoglutarate ferredoxin oxidoreductase subunit delta: TepiRe1_1412; 2-oxoglutarate ferredoxin oxidoreductase subunit gamma: korC (TepiRe1_1415).
- 2-Oxoglutarate => Succinyl-CoA. 2-Oxoglutarate + CoA + NAD+ <=> Succinyl-CoA + CO2 + NADH + H+ (R08549, EC 1.2.1.105). Catalysed by dihydrolipoyl dehydrogenase: acoL, LPD.
- 2-Oxoadipate => Glutaryl-CoA. 2-Oxoadipate + CoA + NAD+ <=> Glutaryl-CoA + CO2 + NADH + H+ (R01933, EC 1.2.1.-). Catalysed by dihydrolipoyl dehydrogenase: acoL, LPD.
- 3-Methyl-2-oxobutanoic acid => 2-Methylpropanoyl-CoA. 3-Methyl-2-oxobutanoic acid + CoA + NAD+ <=> 2-Methylpropanoyl-CoA + CO2 + NADH + H+ (R01210, EC 1.2.1.25). Catalysed by dihydrolipoyl dehydrogenase: acoL, LPD.
- 2-Oxobutanoate => Propanoyl-CoA. 2 Oxidized ferredoxin + 2-Oxobutanoate + CoA <=> 2 Reduced ferredoxin + Propanoyl-CoA + CO2 + 2 H+ (R01199, EC 1.2.7.1). Catalysed by pyruvate ferredoxin oxidoreductase alpha subunit: porA; pyruvate ferredoxin oxidoreductase beta subunit: porB; pyruvate ferredoxin oxidoreductase delta subunit: TepiRe1_2370; pyruvate ferredoxin oxidoreductase gamma subunit: porC.
- 2-Oxobutanoate <=> (S)-2-Aminobutanoate. (S)-2-Aminobutanoate + 2-Oxoglutarate <=> 2-Oxobutanoate + L-Glutamate (R10991, EC 2.6.1.42). Catalysed by branched-chain amino acid aminotransferase: ilvE.
- (S)-3-Methyl-2-oxopentanoic acid => (S)-2-Methylbutanoyl-CoA. (S)-3-Methyl-2-oxopentanoic acid + CoA + NAD+ <=> (S)-2-Methylbutanoyl-CoA + CO2 + NADH + H+ (R03171, EC 1.2.1.25). Catalysed by dihydrolipoyl dehydrogenase: acoL, LPD.
- Oxaloacetate <=> L-Aspartate. L-Aspartate + 2-Oxoglutarate <=> Oxaloacetate + L-Glutamate (R00355, EC 2.6.1.1). Catalysed by aspartate aminotransferase: TepiRe1_1442.
- alpha-Isopropylmalate => (2R,3S)-3-Isopropylmalate. (2R,3S)-3-Isopropylmalate <=> alpha-Isopropylmalate (R10170, EC 4.2.1.33). Catalysed by 3-isopropylmalate/(R)-2-methylmalate dehydratase large subunit: leuC; 3-isopropylmalate/(R)-2-methylmalate dehydratase small subunit: leuD.
- (2R,3S)-3-Isopropylmalate => 4-Methyl-2-oxopentanoate. (2R,3S)-3-Isopropylmalate + NAD+ <=> 4-Methyl-2-oxopentanoate + CO2 + NADH + H+ (R10052, EC 1.1.1.85). Catalysed by 3-isopropylmalate dehydrogenase: leuB.
- 4-Methyl-2-oxopentanoate <=> L-Leucine. L-Leucine + 2-Oxoglutarate <=> 4-Methyl-2-oxopentanoate + L-Glutamate (R01090, EC 2.6.1.42). Catalysed by branched-chain amino acid aminotransferase: ilvE.
- 4-Methyl-2-oxopentanoate => 3-Methylbutanoyl-CoA. 4-Methyl-2-oxopentanoate + CoA + NAD+ <=> 3-Methylbutanoyl-CoA + CO2 + NADH + H+ (R01651, EC 1.2.1.25). Catalysed by dihydrolipoyl dehydrogenase: acoL, LPD.
- 2-(2'-Methylthio)ethylmalic acid <=> 3-(2'-Methylthio)ethylmalic acid (R08620, EC 4.2.1.170). Catalysed by 3-isopropylmalate/(R)-2-methylmalate dehydratase large subunit: leuC.
- Links 2-Oxo-5-methylthiopentanoic acid and Homomethionine. 2-Oxo-5-methylthiopentanoic acid + L-Amino acid <=> Homomethionine + 2-Oxo acid (R08622, EC 2.6.1.-). Catalysed by branched-chain amino acid aminotransferase: ilvE.
- 2-(3'-Methylthio)propylmalic acid <=> 3-(3'-Methylthio)propylmalic acid (R08624, EC 4.2.1.170). Catalysed by 3-isopropylmalate/(R)-2-methylmalate dehydratase large subunit: leuC.
- Links 2-Oxo-6-methylthiohexanoic acid and Dihomomethionine. 2-Oxo-6-methylthiohexanoic acid + L-Amino acid <=> Dihomomethionine + 2-Oxo acid (R08626, EC 2.6.1.-). Catalysed by branched-chain amino acid aminotransferase: ilvE.
- 2-(4'-Methylthio)butylmalic acid <=> 3-(4'-Methylthio)butylmalic acid (R08628, EC 4.2.1.170). Catalysed by 3-isopropylmalate/(R)-2-methylmalate dehydratase large subunit: leuC.
- 2-(5'-Methylthio)pentylmalic acid <=> 3-(5'-Methylthio)pentylmalic acid (R08634, EC 4.2.1.170). Catalysed by 3-isopropylmalate/(R)-2-methylmalate dehydratase large subunit: leuC.
- 2-(6'-Methylthio)hexylmalic acid <=> 3-(6'-Methylthio)hexylmalic acid (R08641, EC 4.2.1.170). Catalysed by 3-isopropylmalate/(R)-2-methylmalate dehydratase large subunit: leuC.
- 2-(7'-Methylthio)heptylmalic acid <=> 3-(7'-Methylthio)heptylmalic acid (R08645, EC 4.2.1.170). Catalysed by 3-isopropylmalate/(R)-2-methylmalate dehydratase large subunit: leuC.

Name of this pathway: 2-Oxocarboxylic acid metabolism - Tepidanaerobacter acetatoxydans Re1
KEGG pathway tae01210
Class: Pathway map

2-Oxocarboxylic acids, also called 2-oxo acids and alpha-keto acids, are the most elementary set of metabolites that includes pyruvate (2-oxopropanoate), 2-oxobutanoate, oxaloacetate (2-oxosuccinate) and 2-oxoglutarate. This diagram illustrates the architecture of chain extension and modification reaction modules for 2-oxocarboxylic acids. The chain extension module RM001 is a tricarboxylic pathway where acetyl-CoA derived carbon is used to extend the chain length by one. The chain modification modules RM002 (including RM032) and RM033, together with a reductive amination step (RC00006 or RC00036), generate basic and branched-chain amino acids, respectively. The modification module RM030 is used in the biosynthesis of glucosinolates, a class of plant secondary metabolites, for conversion to oxime followed by addition of thio-glucose moiety. Furthermore, the chain extension from 2-oxoadipate to 2-oxosuberate is followed by coenzyme B biosynthesis in methonogenic archaea.

## Modules complete in this genome
- Valine/isoleucine biosynthesis, pyruvate => valine / 2-oxobutanoate => isoleucine (M00019)
- Leucine biosynthesis, 2-oxoisovalerate => 2-oxoisocaproate (M00432)
- Pyruvate oxidation, pyruvate => acetyl-CoA (M00307)

## Related pathways
- Citrate cycle (TCA cycle); Arginine biosynthesis; Alanine, aspartate and glutamate metabolism; Glycine, serine and threonine metabolism; Cysteine and methionine metabolism; Valine, leucine and isoleucine biosynthesis; Lysine biosynthesis; Lysine degradation; Pyruvate metabolism; Propanoate metabolism; Methane metabolism
